One subsystem of 2702.482 (emmamglass/bacterialvaginosis_interactions), a genome-scale metabolic model of Gardnerella vaginalis: 4 reactions and 4 genes.
The model file names no subsystems; reactions are grouped by the subsystem or pathway that their identifiers have in BiGG, VMH, KEGG or MetaCyc, so a group may be only a fragment of its pathway.
Gene identifiers with a prefix, such as gva:HMPREF0424_0623, appear to be sequence matches in KEGG and can belong to other species.

1. ATP:propanoate phosphotransferase, EC 2.7.2.1, 2.7.2.15
   Propionate + ATP <-> Propionyl phosphate + ADP  (cytosol)
   Genes: gva:HMPREF0424_0623

2. PTAALT-RXN, EC 2.3.1.-, 2.3.1.222, 2.3.1.8
   Phosphate + Propionyl-CoA <-> CoA + Propionyl phosphate  (cytosol)
   Genes: gva:HMPREF0424_0624

3. 2-Hydroxybutyrate:NAD+ oxidoreductase, EC 1.1.1.27
   2-Hydroxybutyrate + NAD <-> NADH + H+ + 2-Oxobutyrate  (cytosol)
   Genes: gva:HMPREF0424_0663

4. 2-Oxobutanoate formate lyase, EC 2.3.1.-, 2.3.1.54
   2-Oxobutyrate + CoA <-> Formate + Propionyl-CoA  (cytosol)
   Genes: gva:HMPREF0424_0886

Subsystem: Propanoate metabolism